Pseudomonas_aeruginosa_PAO1_SEED_model (cdanielmachado/carveme_paper): Ascorbate and aldarate metabolism
Organism: Pseudomonas aeruginosa PAO1
3 reactions and 4 genes.
The model file names no subsystems; reactions are grouped by the subsystem or pathway that their identifiers have in BiGG, VMH, KEGG or MetaCyc, so a group may be only a fragment of its pathway.

- D-Mucic acid → H2O + 5-Dehydro-4-deoxy-D-glucarate in the cytosol_0. galactarate hydro lyase 5 dehydro 4 deoxy D glucarate forming (EC 4.2.1.42), encoded by rmlB.
- 2 H2O + NAD + Glucurone → NADH + 3 H+ + D-Glucarate in the cytosol_0. D-Glucuronolactone:NAD+ oxidoreductase (EC 1.2.1.3), encoded by PA2217.
- 2-Dehydro-3-deoxy-L-pentonate → H2O + 2,5-Dioxopentanoate in the cytosol_0. 2-Dehydro-3-deoxy-L-arabinonate hydro-lyase (EC 4.2.1.141, 4.2.1.43), encoded by rmd or gmd or gmd.